Glyoxylate and dicarboxylate metabolism in Staphylococcus aureus M0780
Subsystem of AGORA2 Staphylococcus aureus M0780, a genome-scale metabolic model of Staphylococcus aureus M0780, version 2.01. It holds 7 reactions and 9 genes.

reaction | equation | compartment | EC | gene rule | PMID
FDH: Formate Dehydrogenase | Formate + Nicotinamide adenine dinucleotide → Carbon dioxide + Nicotinamide adenine dinucleotide - reduced | cytosol | 1.2.1.2 | U3G_RS15225 or U3G_RS04670 or U3G_RS15085 | -
GCALDL: Glycoaldehyde:CO2 ligase | Carbon dioxide + glycolaldehyde → proton + 3-hydroxypyruvate | cytosol | 4.1.1.40 | - | -
GLFRDO: glu-L[c]:ferredoxin oxidoreductase (transaminating) | Oxidized ferredoxin + 2 L-glutamate ⇌ 2-Oxoglutarate + Reduced ferredoxin + L-glutamine | cytosol | 1.4.7.1 | U3G_RS15965 | -
GLXO1: Glyoxylate Oxidase | glyoxylate + Water + Nicotinamide adenine dinucleotide → 2 proton + Nicotinamide adenine dinucleotide - reduced + oxalate(2-) | cytosol | - | U3G_RS14305 or U3G_RS13425 | -
GLYCLTDx: Glycolate dehydrogenase (NAD) | glyoxylate + proton + Nicotinamide adenine dinucleotide - reduced → glycolate + Nicotinamide adenine dinucleotide | cytosol | 1.1.1.26 | (U3G_RS15200 or U3G_RS08075) and (U3G_RS15200 or U3G_RS08075) | -
GLYCLTDy: Glycolate Dehydrogenase (NADP) | glyoxylate + proton + Nicotinamide adenine dinucleotide phosphate - reduced → glycolate + Nicotinamide adenine dinucleotide phosphate | cytosol | 1.1.1.79 | (U3G_RS08075 or U3G_RS15200) and (U3G_RS08075 or U3G_RS15200) | -
PGLYCP: Phosphoglycolate Phosphatase | 2-phosphonatoglycolate(3-) + Water → glycolate + hydrogenphosphate | cytosol | 3.1.3.18 | U3G_RS15280 | -

Genes: U3G_RS15225, U3G_RS04670, U3G_RS15085, U3G_RS15965, U3G_RS14305, U3G_RS13425, U3G_RS15200, U3G_RS08075, U3G_RS15280